Cardiolipin Biosynthesis CL(12:0/16:0/i-19:0/i-20:0) (SMP0190843)

Organism: Homo sapiens
Category: Metabolite Pathway / Metabolic

Description
Cardiolipin (CL) is an important component of the inner mitochondrial membrane where it constitutes about 20% of the total lipid composition. It is essential for the optimal function of numerous enzymes that are involved in mitochondrial energy metabolism (Wikipedia). Cardiolipin biosynthesis occurs mainly in the mitochondria, but there also exists an alternative synthesis route for CDP-diacylglycerol that takes place in the endoplasmic reticulum. This second route may supplement this pathway. All membrane-localized enzymes are coloured dark green in the image. First, dihydroxyacetone phosphate (or glycerone phosphate) from glycolysis is used by the cytosolic enzyme glycerol-3-phosphate dehydrogenase [NAD(+)] to synthesize sn-glycerol 3-phosphate. Second, the mitochondrial outer membrane enzyme glycerol-3-phosphate acyltransferase esterifies an acyl-group to the sn-1 position of sn-glycerol 3-phosphate to form 1-acyl-sn-glycerol 3-phosphate (lysophosphatidic acid or LPA). Third, the enzyme 1-acyl-sn-glycerol-3-phosphate acyltransferase converts LPA into phosphatidic acid (PA or 1,2-diacyl-sn-glycerol 3-phosphate) by esterifying an acyl-group to the sn-2 position of the glycerol backbone. PA is then transferred to the inner mitochondrial membrane to continue cardiolipin synthesis. Fourth, magnesium-dependent phosphatidate cytidylyltransferase catalyzes the conversion of PA into CDP-diacylglycerol. Fifth, CDP-diacylglycerol--glycerol-3-phosphate 3-phosphatidyltransferase synthesizes phosphatidylglycerophosphate (PGP). Sixth, phosphatidylglycerophosphatase and protein-tyrosine phosphatase dephosphorylates PGP to form phosphatidylglycerol (PG). Last, cardiolipin synthase catalyzes the synthesis of cardiolipin by transferring a phosphatidyl group from a second CDP-diacylglycerol to PG. It requires a divalent metal cation cofactor.

Reactions among these elements
1. Dihydroxyacetone phosphate + NADH => Glycerol 3-phosphate + NAD; enzyme: Glycerol-3-phosphate dehydrogenase [NAD(+)], cytoplasmic (GPD1)
2. Lauroyl-CoA + Glycerol 3-phosphate => Coenzyme A + LysoPA(12:0/0:0); enzyme: Glycerol-3-phosphate acyltransferase (GPAM), glycerol-3-phosphate acyltransferase

Proteins
Glycerol-3-phosphate dehydrogenase [NAD(+)], cytoplasmic (GPD1, P21695); 1-Acyl-sn-glycerol-3-phosphate acyltransferase epsilon (AGPAT5, Q9NUQ2); Phosphatidate cytidylyltransferase 2 (CDS2, O95674); CDP-diacylglycerol--glycerol-3-phosphate 3-phosphatidyltransferase, mitochondrial (PGS1, Q32NB8); Phosphatidylglycerophosphatase and protein-tyrosine phosphatase 1 (PTPMT1, Q8WUK0); Cardiolipin synthase (CRLS1, Q9UJA2); Glycerol-3-phosphate acyltransferase

Genes in the diagram
GPAM

Metabolites
CDP-DG(12:0/16:0); CDP-DG(i-19:0/i-20:0); Coenzyme A; Cytidine monophosphate; Cytidine triphosphate; Dihydroxyacetone phosphate; Glycerol 3-phosphate; Hydrogen Ion; Lauroyl-CoA; LysoPA(12:0/0:0); NAD; NADH; PA(12:0/16:0); PG(16:0/16:0); PGP(12:0/16:0); Phosphate; Pyrophosphate; Water

References
PMID 16678169, PMID 21173190, PMID 22409430, PMID 18238778, PMID 16460752, PMID 24549054, PMID 7772607, PMID 14702039, PMID 17974005